One subsystem of The Consensus Genome-Scale Metabolic Model of Yeast (hongzhonglu/digital_cell_course), a genome-scale metabolic model of Saccharomyces cerevisiae S288C: 28 reactions and 4 genes.

1. 1D-myo-inositol 1-phosphate transport
   1D-myo-inositol 1-phosphate [endoplasmic reticulum] <-> 1D-myo-inositol 1-phosphate [cytoplasm]
   MetaNetX MNXR101573

2. ADP transport
   ADP [cytoplasm] <-> ADP [endoplasmic reticulum]
   MetaNetX MNXR95484

3. ATP transport
   ATP [cytoplasm] <-> ATP [endoplasmic reticulum]
   MetaNetX MNXR96140

4. CO2 transport
   CO2 [cytoplasm] <-> CO2 [endoplasmic reticulum]
   MetaNetX MNXR96810

5. coenzyme A transport
   CoA [cytoplasm] <-> CoA [endoplasmic reticulum]
   MetaNetX MNXR96815

6. dolichol phosphate transport
   dolichyl phosphate [cytoplasm] <-> dolichyl phosphate [endoplasmic reticulum]

7. ergosta-5,6,22,24,(28)-tetraen-3beta-ol transport
   ergosta-5,7,22,24(28)-tetraen-3beta-ol [cytoplasm] <-> ergosta-5,7,22,24(28)-tetraen-3beta-ol [endoplasmic reticulum]
   MetaNetX MNXR97951

8. ergosterol transport
   ergosterol [endoplasmic reticulum] <-> ergosterol [cytoplasm]
   MetaNetX MNXR97950

9. H+ diffusion
   H+ [cytoplasm] <-> H+ [endoplasmic reticulum]
   MetaNetX MNXR100765

10. hexacosanoyl-CoA transport
   hexacosanoyl-CoA [cytoplasm] <-> hexacosanoyl-CoA [endoplasmic reticulum]
   MetaNetX MNXR124347

11. mannan transport
   mannan [cytoplasm] <-> mannan [endoplasmic reticulum]
   MetaNetX MNXR101396

12. NADP(+) transport
   NADP(+) [cytoplasm] <-> NADP(+) [endoplasmic reticulum]
   MetaNetX MNXR101896

13. NADPH transport
   NADPH [cytoplasm] <-> NADPH [endoplasmic reticulum]
   MetaNetX MNXR101894

14. O2 transport
   oxygen [cytoplasm] <-> oxygen [endoplasmic reticulum]
   MetaNetX MNXR102090

15. palmitoyl-CoA transport
   palmitoyl-CoA [cytoplasm] <-> palmitoyl-CoA [endoplasmic reticulum]
   MetaNetX MNXR103046

16. squalene transport
   squalene [cytoplasm] <-> squalene [endoplasmic reticulum]
   MetaNetX MNXR104530

17. squalene-2,3-epoxide transport
   (S)-2,3-epoxysqualene [endoplasmic reticulum] <-> (S)-2,3-epoxysqualene [cytoplasm]
   MetaNetX MNXR104505

18. tetracosanoyl-CoA transport
   tetracosanoyl-CoA [cytoplasm] <-> tetracosanoyl-CoA [endoplasmic reticulum]
   MetaNetX MNXR137463

19. water diffusion
   H2O [cytoplasm] <-> H2O [endoplasmic reticulum]
   Genes: AQY2 [YLL052C] or AQY1 [YPR192W]
   MetaNetX MNXR98641

20. long-chain base transport
   long-chain base backbone [endoplasmic reticulum] -> long-chain base backbone [cytoplasm]
   Note: pseudo-reaction part of the SLIMEr formalism (PR #112); units in mg/gDWh

21. long-chain base phosphate transport
   long-chain base phosphate backbone [endoplasmic reticulum] -> long-chain base phosphate backbone [cytoplasm]
   Note: pseudo-reaction part of the SLIMEr formalism (PR #112); units in mg/gDWh

22. Manganese-transporting ATPase 1 (EC 3.6.3.-)
   ATP [cytoplasm] + H2O [cytoplasm] + Mn(2+) [cytoplasm] <-> ADP [cytoplasm] + H+ [cytoplasm] + phosphate [cytoplasm] + Mn(2+) [endoplasmic reticulum]
   Genes: SPF1 [YEL031W]
   Note: added after new annotation (PR #142)

23. Zinc transporter YKE4
   Zn(2+) [cytoplasm] <-> Zn(2+) [endoplasmic reticulum]
   Genes: YKE4 [YIL023C]
   Note: added after new annotation (PR #142)

24. acetate transport
   acetate [cytoplasm] <-> acetate [endoplasmic reticulum]
   MetaNetX MNXR95431
   Note: added after Gapfilling (PR #185); rhea:27814; unknown transporter

25. O-phosphoethanolamine transport
   H+ [cytoplasm] + O-phosphoethanolamine [cytoplasm] <-> H+ [endoplasmic reticulum] + O-phosphoethanolamine [endoplasmic reticulum]
   MetaNetX MNXR135002
   Note: added after Gapfilling (PR #185); seed:rxn05716; unknown transporter

26. UMP transport
   UMP [cytoplasm] <-> UMP [endoplasmic reticulum]
   MetaNetX MNXR105127
   Note: added after Gapfilling (PR #185); rhea:27926; unknown transporter

27. glutathione transport
   glutathione [cytoplasm] <-> glutathione [endoplasmic reticulum]
   MetaNetX MNXR100449
   Note: added after Gapfilling (PR #185); seed:rxn08677; unknown transporter

28. UDP-D-glucose transport
   UDP-D-glucose [cytoplasm] <-> UDP-D-glucose [endoplasmic reticulum]
   MetaNetX MNXR105071
   Note: added after Gapfilling (PR #185); seed:rxn09353; unknown transporter

Genes: AQY2, AQY1, SPF1, YKE4

Subsystem: Transport [c, er]